Bacillus subtilis subsp. subtilis str. 168 SEED model (ModelSEED/ProjectNotebooks): Biotin biosynthesis
Organism: Bacillus subtilis subsp. subtilis str. 168
5 reactions and 5 genes.

reaction | equation | compartment | EC | gene rule | PMID
Biotin:CoA ligase (AMP-forming) | PPi + Biotinyl-5-AMP -> ATP + H+ + BIOT | cytosol | 6.2.1.11 | peg.2248 | -
6-Carboxyhyxanoate:CoA ligase (AMP-forming) | ATP + CoA + H+ + Pimelate -> PPi + AMP + Pimeloyl-CoA | cytosol | 6.2.1.14 | peg.3027 | -
6-Carboxyhexanoyl-CoA:L-alanine C-carboxyhexanoyltransferase | L-Alanine + H+ + Pimeloyl-CoA -> CoA + CO2 + 8-Amino-7-oxononanoate | cytosol | 2.3.1.47 | peg.3025 | -
S-Adenosyl-L-methionine:8-amino-7-oxononanoate aminotransferase | S-Adenosyl-L-methionine + 8-Amino-7-oxononanoate <-> 7-8-Diaminononanoate + S-Adenosyl-4-methylthio-2-oxobutanoate | cytosol | 2.6.1.62 | peg.3026 | -
7,8-Diaminononanoate:carbon-dioxide cyclo-ligase | ATP + CO2 + 7-8-Diaminononanoate -> ADP + Phosphate + 3 H+ + Dethiobiotin | cytosol | 6.3.3.3 | peg.3024 | -